One subsystem of AGORA2 Streptococcus pneumoniae GA17328, a genome-scale metabolic model of Streptococcus pneumoniae GA17328, version 2.01: 4 reactions and 6 genes.

1. acetolactate decarboxylase, EC 4.1.1.5
   (S)-2-Acetolactate + H+ -> (R)-Acetoin + CO2  (cytosol)
   Genes: SPAR49_RS10485
   MetaNetX MNXR79588

2. acetoin dehydrogenase complex, EC 2.3.1.190
   (R)-Acetoin + CoA + NAD+ <-> Acetaldehyde + Acetyl-CoA + H+ + NADH  (cytosol)
   Genes: SPAR49_RS09460 and SPAR49_RS09475 and SPAR49_RS09465 and SPAR49_RS09470
   MetaNetX MNXR9077

3. R R butanediol dehydrogenase, EC 1.1.1.4
   R R 2 3 Butanediol + NAD+ <-> (R)-Acetoin + H+ + NADH  (cytosol)
   Genes: SPAR49_RS06130
   MetaNetX MNXR79587

4. (S,S)-Butane-2,3-diol:NAD+ oxidoreductase, EC 1.1.1.76
   (S,S)-2,3-Butanediol + NAD+ <-> (S)-Acetoin + H+ + NADH  (cytosol)
   Genes: SPAR49_RS06130
   MetaNetX MNXR7182

Genes: SPAR49_RS10485, SPAR49_RS09460, SPAR49_RS09475, SPAR49_RS09465, SPAR49_RS09470, SPAR49_RS06130

Subsystem: Butanoate metabolism